AGORA2 Plesiomonas shigelloides 302 73: Pentose and glucuronate interconversions
Organism: Plesiomonas shigelloides 302 73
7 reactions and 9 genes.
Reactions are grouped by the subsystem they have in other AGORA2 strains.

reaction | equation | compartment | EC | gene rule | PMID
A5PISO: arabinose-5-phosphate isomerase | D-ribulose 5-phosphate(2-) ⇌ D-Arabinose 5-phosphate | cytoplasm | 5.3.1.13 | g.31988.CDS.1496 or g.31988.CDS.239 | -
ARAI: L-arabinose isomerase | L-arabinose ⇌ L-Ribulose | cytoplasm | 5.3.1.4 | g.31988.CDS.615 | -
DDGLK: 2-dehydro-3-deoxygluconokinase | 2-Dehydro-3-deoxy-D-gluconate + ATP → 2-Dehydro-3-deoxy-D-gluconate 6-phosphate + ADP + H+ | cytoplasm | 2.7.1.178, 2.7.1.45 | 1315976.3.peg.855 | -
DRIBI: D ribose aldose ketose isomerase | D-ribose ⇌ D-ribulose | cytoplasm | - | g.31988.CDS.2350 | -
RB5PE: L-ribulose-5-phosphate 3-epimerase | L-Ribulose 5-phosphate ⇌ L-Xylulose 5-phosphate | cytoplasm | - | 1315976.3.1127_38.peg | -
UDPGDr: UDPglucoseNAD+ oxidoreductase | H2O + 2 NAD+ + UDPglucose ⇌ 3 H+ + 2 NADH + UDP-D-glucuronate | cytoplasm | 1.1.1.22 | g.31988.CDS.1402 or g.31988.CDS.2775 | -
XYLI1: xylose isomerase | aldehydo-D-xylose ⇌ D-xylulose | cytoplasm | 5.3.1.5 | g.31988.CDS.3013 | -

Genes: g.31988.CDS.1496, g.31988.CDS.239, g.31988.CDS.615, 1315976.3.peg.855, g.31988.CDS.2350, 1315976.3.1127_38.peg, g.31988.CDS.1402, g.31988.CDS.2775, g.31988.CDS.3013